A KEGG organism pathway
Organism: Streptococcus thermophilus ND03 (Prokaryotes > Bacteria > Bacilli > Streptococcus)
The steps and any description are KEGG's general ones. This genome's genes are matched to them by orthology.

## Reaction sequence 1
Step 1: ADP => dADP. dADP + Thioredoxin disulfide + H2O <=> Thioredoxin + ADP (R02017, EC 1.17.4.1). Catalysed by ribonucleoside-diphosphate reductase alpha chain: STND_1220; ribonucleoside-diphosphate reductase beta chain: STND_1221.
Step 2: dADP <=> dATP. ATP + dADP <=> ADP + dATP (R01137, EC 2.7.4.6). Catalysed by nucleoside-diphosphate kinase: STND_0878.
Step 3: New starting compound: GDP => dGDP. dGDP + Thioredoxin disulfide + H2O <=> GDP + Thioredoxin (R02019, EC 1.17.4.1). Catalysed by ribonucleoside-diphosphate reductase alpha chain: STND_1220; ribonucleoside-diphosphate reductase beta chain: STND_1221.
Step 4: dGDP <=> dGTP. ATP + dGDP <=> ADP + dGTP (R01857, EC 2.7.4.6). Catalysed by nucleoside-diphosphate kinase: STND_0878.
Step 5: New starting compound: CDP => dCDP. dCDP + Thioredoxin disulfide + H2O <=> Thioredoxin + CDP (R02024, EC 1.17.4.1). Catalysed by ribonucleoside-diphosphate reductase alpha chain: STND_1220; ribonucleoside-diphosphate reductase beta chain: STND_1221.
Step 6: dCDP <=> dCTP. ATP + dCDP <=> ADP + dCTP (R02326, EC 2.7.4.6). Catalysed by nucleoside-diphosphate kinase: STND_0878.
Step 7: New starting compound: UDP <=> dUDP. dUDP + Thioredoxin disulfide + H2O <=> Thioredoxin + UDP (R02018, EC 1.17.4.1). Catalysed by ribonucleoside-diphosphate reductase alpha chain: STND_1220; ribonucleoside-diphosphate reductase beta chain: STND_1221.
Step 8: dUDP <=> dUTP. ATP + dUDP <=> ADP + dUTP (R02331, EC 2.7.4.6). Catalysed by nucleoside-diphosphate kinase: STND_0878.

## Reaction sequence 2
Step 1: UDP <=> dUDP. Reaction R02018 (STND_1220, STND_1221), as in step 7 of reaction sequence 1.
Step 2: dUDP <=> dUTP. Reaction R02331 (STND_0878), as in step 8 of reaction sequence 1.
Step 3: dUTP => dUMP. dUTP + H2O <=> dUMP + Diphosphate (R02100, EC 3.6.1.23). Catalysed by dUTP diphosphatase: STND_1761.
Step 4: dUMP => dTMP. dUMP + 5,10-Methylenetetrahydrofolate <=> Dihydrofolate + dTMP (R02101, EC 2.1.1.45). Catalysed by thymidylate synthase: STND_0578.
Step 5: dTMP => dTDP. ATP + dTMP <=> ADP + dTDP (R02094, EC 2.7.4.9). Catalysed by dTMP kinase: STND_0486.
Step 6: dTDP <=> dTTP. ATP + dTDP <=> ADP + dTTP (R02093, EC 2.7.4.6). Catalysed by nucleoside-diphosphate kinase: STND_0878.

## Reaction sequence 3
Step 1: IMP => Xanthosine 5'-phosphate. IMP + NAD+ + H2O <=> Xanthosine 5'-phosphate + NADH + H+ (R01130, EC 1.1.1.205). Catalysed by IMP dehydrogenase: STND_1959.
Step 2: Xanthosine 5'-phosphate => GMP. ATP + Xanthosine 5'-phosphate + Ammonia <=> AMP + Diphosphate + GMP (R01230, EC 6.3.5.2). Catalysed by GMP synthase (glutamine-hydrolysing): STND_0861. Alternatively: ATP + Xanthosine 5'-phosphate + L-Glutamine + H2O <=> AMP + Diphosphate + GMP + L-Glutamate (R01231, EC 6.3.5.2). Catalysed by GMP synthase (glutamine-hydrolysing): STND_0861.
Step 3: GMP <=> GDP. ATP + GMP <=> ADP + GDP (R00332, EC 2.7.4.8). Catalysed by guanylate kinase: STND_1363.
Step 4: GDP <=> GTP. ATP + GDP <=> ADP + GTP (R00330, EC 2.7.4.6). Catalysed by nucleoside-diphosphate kinase: STND_0878.

## Reaction sequence 4
Step 1: UMP <=> UDP. ATP + UMP <=> ADP + UDP (R00158, EC 2.7.4.22). Catalysed by uridylate kinase: STND_0433.
Step 2: UDP <=> UTP. ATP + UDP <=> ADP + UTP (R00156, EC 2.7.4.6). Catalysed by nucleoside-diphosphate kinase: STND_0878.
Step 3: UTP => CTP. ATP + UTP + Ammonia <=> ADP + Orthophosphate + CTP (R00571, EC 6.3.4.2). Catalysed by CTP synthase: STND_0138. Alternatively: ATP + UTP + L-Glutamine + H2O <=> ADP + Orthophosphate + CTP + L-Glutamate (R00573, EC 6.3.4.2). Catalysed by CTP synthase: STND_0138.
Step 4: CTP <=> CDP. ATP + CDP <=> ADP + CTP (R00570, EC 2.7.4.6). Catalysed by nucleoside-diphosphate kinase: STND_0878.

## Reaction sequence 5
Step 1: IMP => N6-(1,2-Dicarboxyethyl)-AMP. GTP + IMP + L-Aspartate <=> GDP + Orthophosphate + N6-(1,2-Dicarboxyethyl)-AMP (R01135, EC 6.3.4.4). Catalysed by adenylosuccinate synthase: STND_1891.
Step 2: N6-(1,2-Dicarboxyethyl)-AMP => AMP. N6-(1,2-Dicarboxyethyl)-AMP <=> Fumarate + AMP (R01083, EC 4.3.2.2). Catalysed by adenylosuccinate lyase: STND_0042.
Step 3: AMP <=> ADP. ATP + AMP <=> 2 ADP (R00127, EC 2.7.4.3). Catalysed by adenylate kinase: STND_1864.
Step 4: ADP <=> ATP. ATP + NDP <=> ADP + Nucleoside triphosphate (R00331, EC 2.7.4.6). Catalysed by nucleoside-diphosphate kinase: STND_0878.

## Further reactions
  Adenosine => Inosine. Adenosine + H2O <=> Inosine + Ammonia (R01560, EC 3.5.4.4). Catalysed by adenosine deaminase: STND_0738.
  Inosine <=> Hypoxanthine. Inosine + Orthophosphate <=> Hypoxanthine + alpha-D-Ribose 1-phosphate (R01863, EC 2.4.2.1). Catalysed by purine-nucleoside phosphorylase: STND_1040; purine-nucleoside phosphorylase: STND_1035.
  Guanosine <=> Guanine. Guanosine + Orthophosphate <=> Guanine + alpha-D-Ribose 1-phosphate (R02147, EC 2.4.2.1). Catalysed by purine-nucleoside phosphorylase: STND_1040; purine-nucleoside phosphorylase: STND_1035.
  Adenine <=> AMP. AMP + Diphosphate <=> Adenine + 5-Phospho-alpha-D-ribose 1-diphosphate (R00190, EC 2.4.2.7). Catalysed by adenine phosphoribosyltransferase: STND_1160.
  Hypoxanthine => IMP. IMP + Diphosphate <=> Hypoxanthine + 5-Phospho-alpha-D-ribose 1-diphosphate (R01132, EC 2.4.2.8). Catalysed by hypoxanthine phosphoribosyltransferase: STND_0012.
  Deoxyguanosine <=> Guanine. Deoxyguanosine + Orthophosphate <=> Guanine + 2-Deoxy-D-ribose 1-phosphate (R01969, EC 2.4.2.1). Catalysed by purine-nucleoside phosphorylase: STND_1040; purine-nucleoside phosphorylase: STND_1035.
  Guanine => GMP. GMP + Diphosphate <=> Guanine + 5-Phospho-alpha-D-ribose 1-diphosphate (R01229, EC 2.4.2.22, 2.4.2.8). Catalysed by hypoxanthine phosphoribosyltransferase: STND_0012; xanthine phosphoribosyltransferase: STND_1279.
  dGMP <=> dGDP. ATP + dGMP <=> ADP + dGDP (R02090, EC 2.7.4.8). Catalysed by guanylate kinase: STND_1363.
  Uracil => UMP. UMP + Diphosphate <=> Uracil + 5-Phospho-alpha-D-ribose 1-diphosphate (R00966, EC 2.4.2.9). Catalysed by uracil phosphoribosyltransferase: STND_0348; pyrimidine operon attenuation protein / uracil phosphoribosyltransferase: STND_0520.
  UMP => Uridine. UMP + H2O <=> Uridine + Orthophosphate (R00963, EC 3.1.3.-). Catalysed by pyrimidine 5'-nucleotidase: STND_1253.
  Uridine => UMP. ATP + Uridine <=> ADP + UMP (R00964, EC 2.7.1.48). Catalysed by uridine kinase: STND_1209.
  Uridine => UMP. GTP + Uridine <=> GDP + UMP (R00968, EC 2.7.1.48). Catalysed by uridine kinase: STND_1209.
  CMP => Cytidine. CMP + H2O <=> Cytidine + Orthophosphate (R00511, EC 3.1.3.-). Catalysed by pyrimidine 5'-nucleotidase: STND_1253.
  Cytidine => CMP. ATP + Cytidine <=> ADP + CMP (R00513, EC 2.7.1.48). Catalysed by uridine kinase: STND_1209.
  CMP <=> CDP. ATP + CMP <=> ADP + CDP (R00512, EC 2.7.4.25). Catalysed by CMP/dCMP kinase: STND_1053.
  Cytidine => CMP. GTP + Cytidine <=> GDP + CMP (R00517, EC 2.7.1.48). Catalysed by uridine kinase: STND_1209.
  Cytidine => Uridine. Cytidine + H2O <=> Uridine + Ammonia (R01878, EC 3.5.4.5). Catalysed by cytidine deaminase: STND_0795.
  dCMP => dUMP. dCMP + H2O <=> dUMP + Ammonia (R01663, EC 3.5.4.12). Catalysed by dCMP deaminase: STND_1676.
  dUMP => dUDP. ATP + dUMP <=> ADP + dUDP (R02098, EC 2.7.4.9). Catalysed by dTMP kinase: STND_0486.
  dUMP => Deoxyuridine. dUMP + H2O <=> Deoxyuridine + Orthophosphate (R02102, EC 3.1.3.-). Catalysed by pyrimidine 5'-nucleotidase: STND_1253.
  Deoxyuridine => dUMP. ATP + Deoxyuridine <=> ADP + dUMP (R02099, EC 2.7.1.21). Catalysed by thymidine kinase: STND_0739.
  dCMP => Deoxycytidine. dCMP + H2O <=> Deoxycytidine + Orthophosphate (R01664, EC 3.1.3.-). Catalysed by pyrimidine 5'-nucleotidase: STND_1253.
  dCMP <=> dCDP. ATP + dCMP <=> ADP + dCDP (R01665, EC 2.7.4.25). Catalysed by CMP/dCMP kinase: STND_1053.
  Deoxycytidine => Deoxyuridine. Deoxycytidine + H2O <=> Deoxyuridine + Ammonia (R02485, EC 3.5.4.5). Catalysed by cytidine deaminase: STND_0795.
  dTMP => Thymidine. dTMP + H2O <=> Thymidine + Orthophosphate (R01569, EC 3.1.3.-). Catalysed by pyrimidine 5'-nucleotidase: STND_1253.
  Thymidine => dTMP. ATP + Thymidine <=> ADP + dTMP (R01567, EC 2.7.1.21). Catalysed by thymidine kinase: STND_0739.
  Adenosine <=> Adenine. Adenosine + Orthophosphate <=> Adenine + alpha-D-Ribose 1-phosphate (R01561, EC 2.4.2.1). Catalysed by purine-nucleoside phosphorylase: STND_1040; purine-nucleoside phosphorylase: STND_1035.
  Xanthine => Xanthosine 5'-phosphate. Xanthosine 5'-phosphate + Diphosphate <=> Xanthine + 5-Phospho-alpha-D-ribose 1-diphosphate (R02142, EC 2.4.2.22, 2.4.2.8). Catalysed by hypoxanthine phosphoribosyltransferase: STND_0012; xanthine phosphoribosyltransferase: STND_1279.
  Xanthosine <=> Xanthine. Xanthosine + Orthophosphate <=> Xanthine + alpha-D-Ribose 1-phosphate (R02297, EC 2.4.2.1). Catalysed by purine-nucleoside phosphorylase: STND_1040; purine-nucleoside phosphorylase: STND_1035.
  ATP => dATP. ATP + Formate <=> dATP + CO2 + H2O (R11634, EC 1.1.98.6). Catalysed by ribonucleoside-triphosphate reductase (formate): STND_1908.
  GTP => dGTP. GTP + Formate <=> dGTP + CO2 + H2O (R11633, EC 1.1.98.6). Catalysed by ribonucleoside-triphosphate reductase (formate): STND_1908.
  UTP => dUTP. UTP + Formate <=> dUTP + CO2 + H2O (R11635, EC 1.1.98.6). Catalysed by ribonucleoside-triphosphate reductase (formate): STND_1908.
  CTP => dCTP. CTP + Formate <=> dCTP + CO2 + H2O (R11636, EC 1.1.98.6). Catalysed by ribonucleoside-triphosphate reductase (formate): STND_1908.
  XTP => Xanthosine 5'-phosphate. XTP + H2O <=> Xanthosine 5'-phosphate + Diphosphate (R02720, EC 3.6.1.66). Catalysed by XTP/dITP diphosphohydrolase: STND_0254.
  dIDP <=> dITP. ATP + dIDP <=> ADP + dITP (R03530, EC 2.7.4.6). Catalysed by nucleoside-diphosphate kinase: STND_0878.
  dITP => 2'-Deoxyinosine 5'-phosphate. dITP + H2O <=> 2'-Deoxyinosine 5'-phosphate + Diphosphate (R03531, EC 3.6.1.66). Catalysed by XTP/dITP diphosphohydrolase: STND_0254.
  Deoxyinosine <=> Hypoxanthine. Deoxyinosine + Orthophosphate <=> Hypoxanthine + 2-Deoxy-D-ribose 1-phosphate (R02748, EC 2.4.2.1). Catalysed by purine-nucleoside phosphorylase: STND_1040; purine-nucleoside phosphorylase: STND_1035.
  IDP <=> ITP. ATP + IDP <=> ADP + ITP (R00722, EC 2.7.4.6). Catalysed by nucleoside-diphosphate kinase: STND_0878.
  dAMP <=> dADP. ATP + dAMP <=> ADP + dADP (R01547, EC 2.7.4.3). Catalysed by adenylate kinase: STND_1864.
  Deoxyadenosine => Deoxyinosine. Deoxyadenosine + H2O <=> Deoxyinosine + Ammonia (R02556, EC 3.5.4.4). Catalysed by adenosine deaminase: STND_0738.
  Deoxyadenosine <=> Adenine. Deoxyadenosine + Orthophosphate <=> Adenine + 2-Deoxy-D-ribose 1-phosphate (R02557, EC 2.4.2.1). Catalysed by purine-nucleoside phosphorylase: STND_1040; purine-nucleoside phosphorylase: STND_1035.

This pathway is Nucleotide metabolism - Streptococcus thermophilus ND03.
KEGG pathway stn01232
Class: Pathway map

## Modules complete in this genome
  Adenine ribonucleotide biosynthesis, IMP => ADP,ATP (M00049)
  Guanine ribonucleotide biosynthesis, IMP => GDP,GTP (M00050)
  Pyrimidine ribonucleotide biosynthesis, UMP => UDP/UTP,CDP/CTP (M00052)
  Deoxyribonucleotide biosynthesis, ADP/GDP/CDP/UDP => dATP/dGTP/dCTP/dUTP (M00053)
  Pyrimidine deoxyribonucleotide biosynthesis, UDP => dTTP (M00938)
